Tryptophan metabolism in Clostridium clariflavum (strain DSM 19732 / NBRC 101661 / EBR45)
Subsystem of Path2Models BMID000000141020, a genome-scale metabolic model of Clostridium clariflavum (strain DSM 19732 / NBRC 101661 / EBR45). It holds 16 reactions and 7 genes.
The model assigns no subsystems; reactions are grouped by the KEGG pathway of their KEGG reaction, so a group may be only a fragment of its pathway. Arrows are two-way because the pipeline did not curate directions.

1. N-Formylanthranilate amidohydrolase (MNXR9861_i), EC 3.5.1.9
   H2O + N-formylanthranilate <-> H(+) + anthranilate + formate  (intracellular)
   Genes: Clocl_0620

2. L-Kynurenine hydrolase (MNXR3184_i), EC 3.7.1.3
   H2O + L-kynurenine zwitterion <-> H(+) + anthranilate + L-alanine zwitterion  (intracellular)

3. 3-Hydroxy-L-kynurenine hydrolase (MNXR2978_i), EC 3.7.1.3
   H2O + 3-hydroxy-L-kynurenine zwitterion <-> H(+) + L-alanine zwitterion + 3-hydroxyanthranilate  (intracellular)

4. 3-Hydroxyanthranilate:oxygen 3,4-oxidoreductase (decyclizing) (MNXR153_i), EC 1.13.11.6
   H(+) + cis,cis-2-amino-3-(3-oxoprop-1-enyl)but-2-enedioate <-> 3-hydroxyanthranilate + dioxygen  (intracellular)

5. 5-Hydroxykynurenamine:oxygen oxidoreductase(deaminating)(flavin-containing) (MNXR280_i), EC 1.4.3.4
   H2O + 5-hydroxykynurenamine + dioxygen <-> NH4(+) + H2O + hydrogen peroxide + quinoline-4,6-diol  (intracellular)
   Genes: Clocl_0905

6. L-tryptophan indole-lyase (deaminating; pyruvate-forming) (MNXR5136_i), EC 4.1.99.1
   H2O + L-tryptophan zwitterion <-> NH4(+) + pyruvate + indole  (intracellular)
   Genes: Clocl_1892 or MetaCyc_GI2T_1889_MONOMER

7. 3-Hydroxykynurenamine:oxygen oxidoreductase(deaminating)(flavin-containing) (MNXR54910_i), EC 1.4.3.4
   dioxygen + 3-Hydroxykynurenamine <-> NH4(+) + hydrogen peroxide + quinoline-4,8-diol  (intracellular)
   Genes: Clocl_0905

8. 5-Hydroxytryptamine:oxygen oxidoreductase(deaminating)(flavin-containing) (MNXR276_i), EC 1.4.3.21, 1.4.3.22, 1.4.3.4
   H(+) + H2O + serotonin + dioxygen <-> H(+) + (5-hydroxyindol-3-yl)acetaldehyde + NH4(+) + hydrogen peroxide  (intracellular)
   Genes: Clocl_0905 or MetaCyc_GI2T_903_MONOMER

9. 5-Hydroxyindoleacetaldehyde:NAD+ oxidoreductase (MNXR275_i), EC 1.2.1.3
   2 H(+) + NADH(2-) + (5-hydroxyindol-3-yl)acetate <-> (5-hydroxyindol-3-yl)acetaldehyde + H2O + NAD(+)  (intracellular)
   Genes: MetaCyc_GI2T_3749_MONOMER

10. Indole-3-acetaldehyde:NAD+ oxidoreductase (MNXR654_i), EC 1.2.1.3
   H2O + indole-3-acetaldehyde + NAD(+) <-> 2 H(+) + NADH(2-) + indole-3-acetate  (intracellular)
   Genes: MetaCyc_GI2T_3749_MONOMER

11. Tryptamine:oxygen oxidoreductase(deaminating) (MNXR5148_i), EC 1.4.3.21, 1.4.3.22, 1.4.3.4
   H(+) + H2O + dioxygen + tryptaminium <-> H(+) + NH4(+) + hydrogen peroxide + indole-3-acetaldehyde  (intracellular)
   Genes: Clocl_0905 or MetaCyc_GI2T_903_MONOMER

12. L-Kynurenine,NADPH:oxygen oxidoreductase (3-hydroxylating) (MNXR3185_i), EC 1.14.13.9
   H2O + NADP(+) + 3-hydroxy-L-kynurenine zwitterion <-> H(+) + L-kynurenine zwitterion + dioxygen + NADPH  (intracellular)

13. N-Formyl-L-kynurenine amidohydrolase (MNXR2258_i), EC 3.5.1.9
   H(+) + L-kynurenine zwitterion + formate <-> N-formyl-L-kynurenine zwitterion + H2O  (intracellular)
   Genes: Clocl_0620

14. Aryl-formylamine amidohydrolase (MNXR9863_i), EC 3.5.1.9
   H2O + 5-hydroxy-N-formylkynurenine <-> H(+) + 5-hydroxy-L-kynurenine + formate  (intracellular)
   Genes: Clocl_0620

15. (S)-3-Hydroxybutanoyl-CoA hydro-lyase (MNXR1863_i), EC 4.2.1.-, 4.2.1.116, 4.2.1.17, 4.2.1.55
   H2O + crotonoyl-CoA(4-) <-> (S)-3-hydroxybutanoyl-CoA(4-)  (intracellular)
   Genes: MetaCyc_GI2T_1685_MONOMER

16. R04293 (MNXR4558_i)
   H2O + quinolinate(2-) <-> cis,cis-2-amino-3-(3-oxoprop-1-enyl)but-2-enedioate  (intracellular)